Plasmodium vivax Sal-1_GCF_000002415.2.seed (wupeng1998/PEAR): Thiamine metabolism
Organism: Plasmodium vivax
10 reactions and 4 genes.
The model file names no subsystems; reactions are grouped by the subsystem or pathway that their identifiers have in BiGG, VMH, KEGG or MetaCyc, so a group may be only a fragment of its pathway.

1. 1-Deoxy-D-xylulose-5-phosphate pyruvate-lyase (carboxylating), EC 2.2.1.7
   Pyruvate + H+ + Glyceraldehyde3-phosphate -> CO2 + 1-deoxy-D-xylulose5-phosphate  (cytosol)
   Genes: XP_001614158.1

2. 2-methyl-4-amino-5-hydroxymethylpyrimidine-diphosphate:4-methyl-5-(2-phosphoethyl)-thiazole 2-methyl-4-aminopyridine-5-methenyltransferase, EC 2.5.1.3
   4-Methyl-5--2-phosphoethyl-thiazole + 4-Amino-2-methyl-5-diphosphomethylpyrimidine -> PPi + Thiamine phosphate  (cytosol)
   Genes: XP_001616156.1

3. thiamin monophosphate phosphohydrolase, EC 3.1.3.-, 3.1.3.100, 3.1.3.2
   H2O + Thiamine phosphate -> Phosphate + Thiamin  (cytosol)

4. ATP:thiamine diphosphotransferase, EC 2.7.6.2
   ATP + Thiamin -> AMP + TPP + H+  (cytosol)
   Genes: XP_001614776.1

5. Thiamin hydrolase, EC 3.5.99.2
   H2O + Thiamin -> 4-Methyl-5--2-hydroxyethyl-thiazole + H+ + Toxopyrimidine  (cytosol)

6. ATP:4-amino-5-hydroxymethyl-2-methylpyrimidine 5-phosphotransferase, EC 2.7.1.49
   ATP + Toxopyrimidine -> ADP + H+ + 4-Amino-5-phosphomethyl-2-methylpyrimidine  (cytosol)
   Genes: XP_001613752.1

7. ATP:4-amino-2-methyl-5-phosphomethylpyrimidine phosphotransferase, EC 2.7.4.7
   ATP + H+ + 4-Amino-5-phosphomethyl-2-methylpyrimidine -> ADP + 4-Amino-2-methyl-5-diphosphomethylpyrimidine  (cytosol)
   Genes: XP_001613752.1

8. thiamine-phosphate diphosphorylase, EC 2.5.1.3
   2 H+ + 4-Amino-2-methyl-5-diphosphomethylpyrimidine + 2-(2-Carboxy-4-methylthiazol-5-yl)ethyl phosphate -> CO2 + PPi + Thiamine phosphate  (cytosol)
   Genes: XP_001616156.1

9. rxn02485
   Toxopyrimidine -> AIR  (cytosol)

10. ATP:4-methyl-5-(2-hydroxyethyl)-thiazole 2-phosphotransferase, EC 2.7.1.50
   ATP + 4-Methyl-5--2-hydroxyethyl-thiazole -> ADP + H+ + 4-Methyl-5--2-phosphoethyl-thiazole  (cytosol)